Reactions with no subsystem in Saccharomyces cerevisiae S288C (part 6 of 11)
Subsystem of ecYeast9_PRESTO (HanhanXioyoge/ECOMAP), a genome-scale metabolic model of Saccharomyces cerevisiae S288C. It holds 2686 reactions and 666 genes.

956. alcohol dehydrogenase (glycerol, NADP) (r_0164_EXP_2), EC 1.1.1.-, 1.1.1.21
   D-glyceraldehyde + H+ + NADPH + 18.747 prot_P38715 -> glycerol + NADP(+)  (cytoplasm)
   Genes: GRE3

957. D-Glyceraldehyde:NAD+ oxidoreductase (r_4291), EC 1.2.1.3
   D-glyceraldehyde + H2O + NAD + 0.0694201 prot_Q04458 -> 2 H+ + NADH + D-Glycerate  (cytoplasm)
   Genes: HFD1

958. D-Glyceraldehyde:NAD+ oxidoreductase (reversible) (r_4291_REV), EC 1.2.1.3
   2 H+ + NADH + D-Glycerate + 0.0694201 prot_Q04458 -> D-glyceraldehyde + H2O + NAD  (cytoplasm)
   Genes: HFD1

959. D-glyceraldehyde kinase (r_4748_EXP_1), EC 2.7.1.28
   ATP + D-glyceraldehyde + 3.57758 prot_P54838 -> ADP + glyceraldehyde 3-phosphate + H+  (cytoplasm)
   Genes: DAK1

960. D-glyceraldehyde kinase (r_4748_EXP_2), EC 2.7.1.28
   ATP + D-glyceraldehyde + 3.57344 prot_P43550 -> ADP + glyceraldehyde 3-phosphate + H+  (cytoplasm)
   Genes: DAK2

961. fructose-1-phosphate kinase (r_1797)
   ATP + D-fructose 1-phosphate -> ADP + D-fructose 1,6-bisphosphate + H+  (cytoplasm)

962. dihydroxyacetone kinase (r_0354_EXP_2), EC 2.7.1.28, 2.7.1.29
   ATP + glycerone + 0.719389 prot_P54838 -> ADP + dihydroxyacetone phosphate + H+  (cytoplasm)
   Genes: DAK1

963. L-aminoadipate-semialdehyde dehydrogenase (NADPH) (r_0678), EC 1.2.1.31, 1.2.1.95, 2.7.8.7
   ATP + H+ + L-2-aminoadipate + NADPH + 0.935798 prot_P07702 + 0.184833 prot_P50113 -> AMP + diphosphate + L-allysine + NADP(+)  (cytoplasm)
   Genes: LYS2 and LYS5

964. 3-isopropylmalate dehydratase (r_0060), EC 4.2.1.33
   (2R,3S)-3-isopropylmalate + 0.209375 prot_P07264 -> 2-isopropylmaleic acid + H2O  (cytoplasm)
   Genes: LEU1

965. 3-isopropylmalate dehydrogenase (r_0061), EC 1.1.1.85
   (2R,3S)-3-isopropylmalate + NAD + 0.270507 prot_P04173 -> (2S)-2-isopropyl-3-oxosuccinate + H+ + NADH  (cytoplasm)
   Genes: LEU2

966. 2-oxo-4-methyl-3-carboxypentanoate decarboxylation (r_0029), EC 2.6.1.42
   (2S)-2-isopropyl-3-oxosuccinate + H+ -> 4-methyl-2-oxopentanoate + CO2  (cytoplasm)

967. ATP:D-Gluconate 6-phosphotransferase (reversible) (r_4232_REV), EC 2.7.1.12
   6-phospho-D-gluconate + ADP + H+ + 0.648392 prot_Q03786 -> ATP + D-gluconate  (cytoplasm)
   Genes: YDR248C

968. ATP:D-Gluconate 6-phosphotransferase (r_4232), EC 2.7.1.12
   ATP + D-gluconate + 0.648392 prot_Q03786 -> 6-phospho-D-gluconate + ADP + H+  (cytoplasm)
   Genes: YDR248C

969. 6-phosphogluconate phosphatase (r_4567), EC 3.1.3.-, 3.1.3.2, 3.1.3.29
   6-phospho-D-gluconate + H2O -> phosphate + D-gluconate  (cytoplasm)

970. 6-phosphogluconolactonase (r_0091_EXP_2), EC 3.1.1.31
   6-O-phosphono-D-glucono-1,5-lactone + H2O + 0.771778 prot_P38858 -> 6-phospho-D-gluconate + H+  (cytoplasm)
   Genes: SOL3

971. L-tryptophan:oxygen 2,3-oxidoreductase (decyclizing) (r_0694), EC 1.13.11.52
   L-tryptophan + oxygen + 1.02727 prot_P47125 -> N-formyl-L-kynurenine  (cytoplasm)
   Genes: BNA2

972. N-formyl-L-kynurenine amidohydrolase (r_0762), EC 3.5.1.9
   H2O + N-formyl-L-kynurenine + 0.0517443 prot_Q04066 -> formate + H+ + L-kynurenine  (cytoplasm)
   Genes: BNA7

973. orotidine-5'-phosphate decarboxylase (r_0821), EC 4.1.1.23
   H+ + orotidine 5'-(dihydrogen phosphate) + 0.0142495 prot_P03962 -> CO2 + UMP  (cytoplasm)
   Genes: URA3

974. arginase (r_0206), EC 3.5.3.1
   H2O + L-arginine + 36.6893 prot_P00812 -> ornithine + urea  (cytoplasm)
   Genes: CAR1

975. ornithine decarboxylase (r_0817), EC 4.1.1.17
   H+ + ornithine + 3.458 prot_P08432 -> CO2 + putrescine  (cytoplasm)
   Genes: SPE1

976. allantoate amidinohydrolase (reversible) (r_0189_REV), EC 3.5.3.4
   urea + ureidoglycolic acid + 0.0143385 prot_P25335 -> allantoate + H2O  (cytoplasm)
   Genes: DAL2

977. allantoate amidinohydrolase (r_0189), EC 3.5.3.4
   allantoate + H2O + 0.0143385 prot_P25335 -> urea + ureidoglycolic acid  (cytoplasm)
   Genes: DAL2

978. urea carboxylase (r_1075), EC 3.5.1.54, 6.3.4.6
   ATP + bicarbonate + urea + 0.26596 prot_P32528 -> ADP + H+ + phosphate + urea-1-carboxylic acid  (cytoplasm)
   Genes: DUR12

979. allophanate hydrolase (r_0191), EC 3.5.1.54, 6.3.4.6
   3 H+ + H2O + urea-1-carboxylic acid + 2.1555 prot_P32528 -> 2 ammonium + 2 CO2  (cytoplasm)
   Genes: DUR12

980. urea hydro-lyase (cyanamide-forming) (r_4210_EXP_1), EC 4.2.1.69
   urea + 1.60446e-07 prot_P0CH63 -> H2O + Cyanamide  (cytoplasm)
   Genes: DDI3

981. urea hydro-lyase (cyanamide-forming) (reversible) (r_4210_REV_EXP_1), EC 4.2.1.69
   H2O + Cyanamide + 3.20161e-05 prot_P0CH63 -> urea  (cytoplasm)
   Genes: DDI3

982. urea hydro-lyase (cyanamide-forming) (r_4210_EXP_2), EC 4.2.1.69
   urea + 1.60446e-07 prot_P0CH64 -> H2O + Cyanamide  (cytoplasm)
   Genes: DDI2

983. urea hydro-lyase (cyanamide-forming) (reversible) (r_4210_REV_EXP_2), EC 4.2.1.69
   H2O + Cyanamide + 3.20161e-05 prot_P0CH64 -> urea  (cytoplasm)
   Genes: DDI2

984. ureidoglycolate hydrolase (r_1076), EC 4.3.2.3
   2 H+ + H2O + ureidoglycolic acid + 335.293 prot_P32459 -> 2 ammonium + CO2 + glyoxylate  (cytoplasm)
   Genes: DAL3

985. ureidoglycolate hydrolase (r_4765), EC 4.3.2.3
   ureidoglycolic acid + 335.293 prot_P32459 -> glyoxylate + urea  (cytoplasm)
   Genes: DAL3

986. allantoinase, reaction (reversible) (r_0190_REV), EC 3.5.2.5
   allantoate + H+ + 0.0331521 prot_P32375 -> allantoin + H2O  (cytoplasm)
   Genes: DAL1

987. allantoinase, reaction (r_0190), EC 3.5.2.5
   allantoin + H2O + 0.0331521 prot_P32375 -> allantoate + H+  (cytoplasm)
   Genes: DAL1

988. ATP:L-arginine Nomega-phosphotransferase (reversible) (r_4366_REV), EC 2.7.3.3
   ATP + L-arginine -> ADP + H+ + N(omega)-phospho-L-arginine  (cytoplasm)

989. ATP:L-arginine Nomega-phosphotransferase (r_4366), EC 2.7.3.3
   ADP + H+ + N(omega)-phospho-L-arginine -> ATP + L-arginine  (cytoplasm)

990. bicarbonate formation (r_1664)
   CO2 + H2O -> bicarbonate + H+  (mitochondrion)

991. bicarbonate formation (reversible) (r_1664_REV)
   bicarbonate + H+ -> CO2 + H2O  (mitochondrion)

992. bicarbonate formation (r_1665)
   CO2 + H2O -> bicarbonate + H+  (nucleus)

993. bicarbonate formation (reversible) (r_1665_REV)
   bicarbonate + H+ -> CO2 + H2O  (nucleus)

994. bicarbonate formation (r_1668)
   CO2 + H2O -> bicarbonate + H+  (extracellular)

995. bicarbonate formation (reversible) (r_1668_REV)
   bicarbonate + H+ -> CO2 + H2O  (extracellular)

996. CMP nucleosidase (r_1690)
   CMP + H2O -> cytosine + ribose-5-phosphate  (cytoplasm)

997. cytosine deaminase (r_0318), EC 3.5.4.1
   cytosine + H+ + H2O + 0.0286062 prot_Q12178 -> ammonium + uracil  (cytoplasm)
   Genes: FCY1

998. ATP deamination (r_1722)
   ATP + H+ + H2O -> ammonium + ITP  (cytoplasm)

999. nucleoside triphosphatase (r_0807), EC 3.6.1.5
   H2O + ITP + 0.189543 prot_P40009 -> H+ + IDP + phosphate  (cytoplasm)
   Genes: YND1

1000. nucleoside diphosphatase (r_0793), EC 3.6.1.5
   H2O + IDP + 0.249798 prot_P40009 -> H+ + IMP + phosphate  (cytoplasm)
   Genes: YND1

1001. nucleoside diphosphate kinase (r_0801), EC 2.7.4.6
   ATP + IDP + 0.0022871 prot_P36010 -> ADP + ITP  (cytoplasm)
   Genes: YNK1

1002. ADP deamination (r_1724)
   ADP + H+ + H2O -> ammonium + IDP  (cytoplasm)

1003. L-1-pyrroline-3-hydroxy-5-carboxylate spontaneous conversion to L-4-hydroxyglutamate semialdehyde (r_1871)
   1-pyrroline-3-hydroxy-5-carboxylic acid + H+ + H2O -> L-4-hydroxyglutamic semialdehyde  (mitochondrion)

1004. panthetheine-phosphate adenylyltransferase (r_1997)
   ATP + H+ + pantetheine 4'-phosphate -> 3'-dephospho-CoA + diphosphate  (mitochondrion)

1005. lysoPC acyltransferase (1-16:0, 2-16:1), mitochondrial membrane (r_2812)
   1-acylglycerophosphocholine (16:0) + palmitoleoyl-CoA(4-) -> phosphatidylcholine (1-16:0, 2-16:1) + CoA  (mitochondrial membrane)

1006. lysoPC acyltransferase (1-16:0, 2-18:1), mitochondrial membrane (r_2813)
   1-acylglycerophosphocholine (16:0) + oleoyl-CoA -> phosphatidylcholine (1-16:0, 2-18:1) + CoA  (mitochondrial membrane)

1007. lysoPC acyltransferase (1-16:1, 2-16:1), mitochondrial membrane (r_2814)
   1-acylglycerophosphocholine (16:1) + palmitoleoyl-CoA(4-) -> phosphatidylcholine (1-16:1, 2-16:1) + CoA  (mitochondrial membrane)

1008. lysoPC acyltransferase (1-16:1, 2-18:1), mitochondrial membrane (r_2815)
   1-acylglycerophosphocholine (16:1) + oleoyl-CoA -> phosphatidylcholine (1-16:1, 2-18:1) + CoA  (mitochondrial membrane)

1009. lysoPC acyltransferase (1-18:0, 2-16:1), mitochondrial membrane (r_2816)
   1-acylglycerophosphocholine (18:0) + palmitoleoyl-CoA(4-) -> phosphatidylcholine (1-18:0, 2-16:1) + CoA  (mitochondrial membrane)

1010. lysoPC acyltransferase (1-18:0, 2-18:1), mitochondrial membrane (r_2817)
   1-acylglycerophosphocholine (18:0) + oleoyl-CoA -> phosphatidylcholine (1-18:0, 2-18:1) + CoA  (mitochondrial membrane)

1011. lysoPC acyltransferase (1-18:1, 2-16:1), mitochondrial membrane (r_2818)
   1-acylglycerophosphocholine (18:1) + palmitoleoyl-CoA(4-) -> phosphatidylcholine (1-18:1, 2-16:1) + CoA  (mitochondrial membrane)

1012. lysoPC acyltransferase (1-18:1, 2-18:1), mitochondrial membrane (r_2819)
   1-acylglycerophosphocholine (18:1) + oleoyl-CoA -> phosphatidylcholine (1-18:1, 2-18:1) + CoA  (mitochondrial membrane)

1013. palmitate [cytoplasm] SLIME rxn (r_3975)
   palmitate -> 0.255421 fatty acid backbone + 0.256429 C16:0 chain  (cytoplasm)

1014. lipid backbone pseudoreaction (r_4063)
   0.0069103 1-phosphatidyl-1D-myo-inositol backbone + 0.0265829 ergosterol + 0.0068058 ergosterol ester backbone + 0.0014801 fatty acid backbone + 0.0059508 phosphatidyl-L-serine backbone + 0.025783 phosphatidylcholine backbone + 0.0069293 phosphatidylethanolamine backbone + 0.0068571 triglyceride backbone -> lipid backbone  (cytoplasm)

1015. lipid pseudoreaction - merge (r_2108)
   lipid backbone + lipid chain -> lipid  (cytoplasm)

1016. lipid chain pseudoreaction (r_4065)
   0.00808584 C16:0 chain + 0.0237302 C16:1 chain + 0.00226632 C18:0 chain + 0.00870664 C18:1 chain -> lipid chain  (cytoplasm)

1017. palmitoleate [cytoplasm] SLIME rxn (r_3976)
   palmitoleate -> 0.253405 fatty acid backbone + 0.254413 C16:1 chain  (cytoplasm)

1018. stearate [cytoplasm] SLIME rxn (r_3977)
   stearate -> 0.283475 fatty acid backbone + 0.284483 C18:0 chain  (cytoplasm)

1019. raffinose invertase (r_4042)
   H2O + raffinose -> D-fructose + melibiose  (extracellular)

1020. r_1709_basal
   D-fructose <-> D-fructose V-Pool  (extracellular)

1021. non-growth associated maintenance reaction (r_4046)
   ATP + H2O -> ADP + H+ + phosphate  (cytoplasm)

1022. Glycerol-2-phosphate phosphohydrolase (r_4342), EC 3.1.3.19
   H2O + glycerol 2-phosphate(2-) -> glycerol + phosphate  (cytoplasm)

1023. acid phosphatase / phosphotransferase (r_4344), EC 3.1.3.-
   H2O + O-phospho-L-threonine -> L-threonine + phosphate  (cytoplasm)

1024. Guanosine 3'-phosphate phosphohydrolase (r_4347), EC 3.1.3.6
   H2O + 3'-GMP -> guanosine + phosphate  (cytoplasm)

1025. 2-phosphoglycolate phosphohydrolase (r_4350), EC 3.1.3.18
   H2O + 2-phosphoglycolate -> phosphate + glycolate  (cytoplasm)

1026. alkaline phosphatase (r_4351), EC 3.1.3.-
   H2O + cysteamine S-phosphate -> phosphate + cysteamine  (cytoplasm)

1027. Cysteamine:oxygen oxidoreductase (r_4353), EC 1.13.11.19
   oxygen + cysteamine -> H+ + hypotaurine  (cytoplasm)

1028. hypotaurine:NAD+ oxidoreductase (r_4354), EC 1.8.1.3
   H2O + NAD + hypotaurine -> H+ + NADH + taurine  (cytoplasm)

1029. Uridine 3'-monophosphate phosphohydrolase (r_4359), EC 3.1.3.6
   H2O + 3'-UMP -> phosphate + uridine  (cytoplasm)

1030. dipeptidase (r_4362), EC 3.4.13.18
   H2O + Gly-Met -> L-methionine + L-glycine  (vacuole)

1031. R07420 (r_4363)
   N-phosphocreatine -> phosphate + creatinine  (cytoplasm)

1032. acid phosphatase / phosphotransferase (r_4368)
   H2O + O(4)-phospho-L-tyrosine -> L-tyrosine + phosphate  (cytoplasm)

1033. 3-Sulfino-L-alanine 4-carboxy-lyase (r_4374), EC 3.13.1.-
   H2O + 3-sulfino-L-alanine -> H+ + L-alanine + sulphite  (cytoplasm)

1034. adenosine 3'-phosphate phosphohydrolase (r_4376), EC 3.1.3.6
   H2O + 3'-AMP -> adenosine + phosphate  (cytoplasm)

1035. alpha-glucosidase (r_4378), EC 3.2.1.20
   H2O + 6-O-alpha-D-glucopyranosyl-D-fructofuranose -> D-fructose + D-glucose  (cytoplasm)

1036. D-Gluconate:NADP+ 5-oxidoreductase (r_4384), EC 1.1.1.-, 1.1.1.69
   H+ + NADPH + 5-dehydro-D-gluconate -> NADP(+) + D-gluconate  (cytoplasm)

1037. dipeptidase (r_4386), EC 3.4.13.18
   H2O + Ala-Asp -> L-aspartate + L-alanine  (vacuole)

1038. ATP:D-tagatose 6-phosphotransferase (r_4393), EC 2.7.1.101
   ATP + D-tagatose -> ADP + H+ + D-tagatofuranose 6-phosphate  (cytoplasm)

1039. L-alanyl-gamma-L-glutamate peptidase (r_4409), EC 3.4.13.18
   H2O + Ala-Glu -> L-glutamate + L-alanine  (vacuole)

1040. L-cysteate bisulfite-lyase (deaminating) (r_4411), EC 4.4.1.25
   H2O + L-cysteate -> ammonium + H+ + pyruvate + sulphite  (cytoplasm)

1041. deoxynucleotide 3'-phosphatase (r_4413), EC 3.1.3.34
   H2O + thymidine 3'-monophosphate -> phosphate + thymidine  (cytoplasm)

1042. cytosol nonspecific dipeptidase (r_4414), EC 3.4.13.18
   H2O + Ala-Gln -> L-glutamine + L-alanine  (vacuole)

1043. Cytosol non-specific dipeptidase (r_4415), EC 3.4.13.18
   H2O + Ala-His -> L-histidine + L-alanine  (vacuole)

1044. Cytosol non-specific dipeptidase (r_4416), EC 3.4.13.18
   H2O + Ala-Thr -> L-alanine + L-threonine  (vacuole)

1045. Cytosol non-specific dipeptidase (r_4417), EC 3.4.13.18
   H2O + Gly-Asn -> L-asparagine + L-glycine  (vacuole)

1046. Cytosol non-specific dipeptidase (r_4418), EC 3.4.13.18
   H2O + Gly-Gln -> L-glutamine + L-glycine  (vacuole)

1047. nucleotide-specific phosphatase (thymidine 5'-monophosphate) (r_4436)
   H2O + thymidine 5'-monophosphate -> phosphate + thymidine  (cytoplasm)

1048. cytosol nonspecific dipeptidase (r_4439), EC 3.4.13.18
   H2O + Gly-Glu -> L-glutamate + L-glycine  (vacuole)

1049. arabinose reductase (D-arabinose) (r_4491)
   D-arabinose + H+ + NADPH -> NADP(+) + D-arabinitol  (cytoplasm)

1050. D-arabinitol:NAT 4-oxidoreductase (r_4492), EC 1.1.1.11
   NAD + D-arabinitol -> D-xylulose + H+ + NADH  (cytoplasm)

1051. a-galactosidase (stachyose) (r_4585), EC 3.2.1.22
   H2O + stachyose -> D-galactose + raffinose  (cytoplasm)

1052. galactokinase (r_0458), EC 2.7.1.6
   ATP + D-galactose + 0.129817 prot_P04385 -> ADP + alpha-D-galactose 1-phosphate + H+  (cytoplasm)
   Genes: GAL1

1053. usage_prot_P00401
   prot_pool -> prot_P00401  (cytoplasm)

1054. ferrocytochrome-c:oxygen oxidoreductase (r_0438_EXP_1), EC 1.9.3.1
   ferrocytochrome c [mitochondrion] + 1.266 H+ [mitochondrion] + 0.25 oxygen [mitochondrion] + 0.0325492 prot_P00401 [cytoplasm] + 0.015814 prot_P00410 [cytoplasm] + 0.0168066 prot_P00420 [cytoplasm] + 0.00385456 prot_P07255 [cytoplasm] + 0.00693743 prot_P00045 [cytoplasm] + 0.00948998 prot_P04037 [cytoplasm] + 0.00831529 prot_P32799 [cytoplasm] + 0.00960014 prot_P00427 [cytoplasm] + 0.00951987 prot_P00425 [cytoplasm] + 0.00541842 prot_Q01519 [cytoplasm] + 0.00493071 prot_P04039 [cytoplasm] + 0.0038374 prot_P10174 [cytoplasm] -> ferricytochrome c [mitochondrion] + 0.633 H+ [cytoplasm] + 0.5 H2O [mitochondrion]
   Genes: COX1 and COX2 and COX3 and COX9 and CYC7 and COX4 and COX13 and COX6 and COX5B and COX12 and COX8 and COX7

1055. ubiquinol:ferricytochrome c reductase (r_0439_EXP_1), EC 1.10.2.2
   2 ferricytochrome c [mitochondrion] + 1.266 H+ [mitochondrion] + ubiquinol-6 [mitochondrion] + 0.0637719 prot_P00163 [cytoplasm] + 0.0733721 prot_P07256 [cytoplasm] + 0.0212763 prot_P00128 [cytoplasm] + 0.0341311 prot_P08067 [cytoplasm] + 0.0183065 prot_P00045 [cytoplasm] + 0.0252087 prot_P00127 [cytoplasm] + 0.0109208 prot_P22289 [cytoplasm] + 0.0125525 prot_P37299 [cytoplasm] + 0.0160321 prot_P08525 [cytoplasm] + 0.0497469 prot_P07143 [cytoplasm] + 0.0591295 prot_P07257 [cytoplasm] -> 2 ferrocytochrome c [mitochondrion] + 2.532 H+ [cytoplasm] + ubiquinone-6 [mitochondrion]
   Genes: COB and COR1 and QCR7 and RIP1 and CYC7 and QCR6 and QCR9 and QCR10 and QCR8 and CYT1 and QCR2

1056. ferrocytochrome-c:oxygen oxidoreductase (r_0438_EXP_2), EC 1.9.3.1
   ferrocytochrome c [mitochondrion] + 1.266 H+ [mitochondrion] + 0.25 oxygen [mitochondrion] + 0.0325492 prot_P00401 [cytoplasm] + 0.015814 prot_P00410 [cytoplasm] + 0.0168066 prot_P00420 [cytoplasm] + 0.00385456 prot_P07255 [cytoplasm] + 0.00693743 prot_P00045 [cytoplasm] + 0.00948998 prot_P04037 [cytoplasm] + 0.00831529 prot_P32799 [cytoplasm] + 0.00960014 prot_P00427 [cytoplasm] + 0.00541842 prot_Q01519 [cytoplasm] + 0.00493071 prot_P04039 [cytoplasm] + 0.0038374 prot_P10174 [cytoplasm] + 0.00948832 prot_P00424 [cytoplasm] -> ferricytochrome c [mitochondrion] + 0.633 H+ [cytoplasm] + 0.5 H2O [mitochondrion]
   Genes: COX1 and COX2 and COX3 and COX9 and CYC7 and COX4 and COX13 and COX6 and COX12 and COX8 and COX7 and COX5A

1057. ubiquinol:ferricytochrome c reductase (r_0439_EXP_2), EC 1.10.2.2
   2 ferricytochrome c [mitochondrion] + 1.266 H+ [mitochondrion] + ubiquinol-6 [mitochondrion] + 0.0637719 prot_P00163 [cytoplasm] + 0.0733721 prot_P07256 [cytoplasm] + 0.0212763 prot_P00128 [cytoplasm] + 0.0341311 prot_P08067 [cytoplasm] + 0.0252087 prot_P00127 [cytoplasm] + 0.0109208 prot_P22289 [cytoplasm] + 0.0125525 prot_P37299 [cytoplasm] + 0.0160321 prot_P08525 [cytoplasm] + 0.0177952 prot_P00044 [cytoplasm] + 0.0497469 prot_P07143 [cytoplasm] + 0.0591295 prot_P07257 [cytoplasm] -> 2 ferrocytochrome c [mitochondrion] + 2.532 H+ [cytoplasm] + ubiquinone-6 [mitochondrion]
   Genes: COB and COR1 and QCR7 and RIP1 and QCR6 and QCR9 and QCR10 and QCR8 and CYC1 and CYT1 and QCR2

1058. ferrocytochrome-c:oxygen oxidoreductase (r_0438_EXP_3), EC 1.9.3.1
   ferrocytochrome c [mitochondrion] + 1.266 H+ [mitochondrion] + 0.25 oxygen [mitochondrion] + 0.0325492 prot_P00401 [cytoplasm] + 0.015814 prot_P00410 [cytoplasm] + 0.0168066 prot_P00420 [cytoplasm] + 0.00385456 prot_P07255 [cytoplasm] + 0.00948998 prot_P04037 [cytoplasm] + 0.00831529 prot_P32799 [cytoplasm] + 0.00960014 prot_P00427 [cytoplasm] + 0.00951987 prot_P00425 [cytoplasm] + 0.00674368 prot_P00044 [cytoplasm] + 0.00541842 prot_Q01519 [cytoplasm] + 0.00493071 prot_P04039 [cytoplasm] + 0.0038374 prot_P10174 [cytoplasm] -> ferricytochrome c [mitochondrion] + 0.633 H+ [cytoplasm] + 0.5 H2O [mitochondrion]
   Genes: COX1 and COX2 and COX3 and COX9 and COX4 and COX13 and COX6 and COX5B and CYC1 and COX12 and COX8 and COX7

1059. ferrocytochrome-c:oxygen oxidoreductase (r_0438_EXP_4), EC 1.9.3.1
   ferrocytochrome c [mitochondrion] + 1.266 H+ [mitochondrion] + 0.25 oxygen [mitochondrion] + 0.098563 prot_P00401 [cytoplasm] + 0.0478868 prot_P00410 [cytoplasm] + 0.0508924 prot_P00420 [cytoplasm] + 0.0116721 prot_P07255 [cytoplasm] + 0.0287368 prot_P04037 [cytoplasm] + 0.0251797 prot_P32799 [cytoplasm] + 0.0290704 prot_P00427 [cytoplasm] + 0.0204207 prot_P00044 [cytoplasm] + 0.0164076 prot_Q01519 [cytoplasm] + 0.0149308 prot_P04039 [cytoplasm] + 0.0116201 prot_P10174 [cytoplasm] + 0.0287318 prot_P00424 [cytoplasm] -> ferricytochrome c [mitochondrion] + 0.633 H+ [cytoplasm] + 0.5 H2O [mitochondrion]
   Genes: COX1 and COX2 and COX3 and COX9 and COX4 and COX13 and COX6 and CYC1 and COX12 and COX8 and COX7 and COX5A

1060. ferrocytochrome-c:oxygen oxidoreductase (r_0438_EXP_5), EC 1.9.3.1
   ferrocytochrome c [mitochondrion] + 1.266 H+ [mitochondrion] + 0.25 oxygen [mitochondrion] + 0.0033606 prot_P00401 [cytoplasm] + 0.00163275 prot_P00410 [cytoplasm] + 0.00173523 prot_P00420 [cytoplasm] + 0.00039797 prot_P07255 [cytoplasm] + 0.00135789 prot_Q04935 [cytoplasm] + 0.00203758 prot_P53239 [cytoplasm] + 0.000989811 prot_P38824 [cytoplasm] + 0.000804571 prot_P47081 [cytoplasm] + 0.000634707 prot_Q3E731 [cytoplasm] + 0.00194579 prot_P19516 [cytoplasm] -> ferricytochrome c [mitochondrion] + 0.633 H+ [cytoplasm] + 0.5 H2O [mitochondrion]
   Genes: COX1 and COX2 and COX3 and COX9 and COX23 and COX20 and COX18 and COX16 and COX11 and COX19

1061. usage_prot_P00856
   prot_pool -> prot_P00856  (cytoplasm)

1062. ATP synthase (r_0226), EC 3.6.3.14
   ADP [mitochondrion] + 3 H+ [cytoplasm] + phosphate [mitochondrion] + 0.000240652 prot_P00856 [cytoplasm] + 0.00120281 prot_P00854 [cytoplasm] + 0.00320718 prot_P61829 [cytoplasm] + 0.00726768 prot_P07251 [cytoplasm] + 0.0014199 prot_P38077 [cytoplasm] + 0.000703521 prot_Q12165 [cytoplasm] + 0.000943016 prot_P09457 [cytoplasm] + 0.000449559 prot_P81449 [cytoplasm] + 0.000467581 prot_Q06405 [cytoplasm] + 0.00679473 prot_P00830 [cytoplasm] + 0.000818846 prot_P30902 [cytoplasm] + 0.000583981 prot_Q12349 [cytoplasm] + 0.000276448 prot_P81450 [cytoplasm] + 0.000311418 prot_P81451 [cytoplasm] + 0.00111294 prot_P05626 [cytoplasm] + 0.000278722 prot_P21306 [cytoplasm] + 0.000534089 prot_Q12233 [cytoplasm] -> ATP [mitochondrion] + 2 H+ [mitochondrion] + H2O [mitochondrion]
   Genes: ATP8 and ATP6 and OLI1 and ATP1 and ATP3 and ATP16 and ATP5 and ATP17 and ATP2 and ATP7 and ATP14 and ATP18 and ATP4 and ATP15 and TIM11 and ATP20 and ATP19

1063. usage_prot_P00854
   prot_pool -> prot_P00854  (cytoplasm)

1064. usage_prot_P00163
   prot_pool -> prot_P00163  (cytoplasm)

1065. usage_prot_P61829
   prot_pool -> prot_P61829  (cytoplasm)

1066. usage_prot_P00410
   prot_pool -> prot_P00410  (cytoplasm)

1067. usage_prot_P00420
   prot_pool -> prot_P00420  (cytoplasm)

1068. usage_prot_P31373
   prot_pool -> prot_P31373  (cytoplasm)

1069. usage_prot_P31381
   prot_pool -> prot_P31381  (cytoplasm)

1070. usage_prot_P31382
   prot_pool -> prot_P31382  (cytoplasm)

1071. usage_prot_P39524
   prot_pool -> prot_P39524  (cytoplasm)

1072. usage_prot_P39730
   prot_pool -> prot_P39730  (cytoplasm)

1073. nucleoside triphosphatase (r_0804_EXP_1), EC 3.6.1.5
   GTP + H2O + 0.385483 prot_P39730 -> GDP + H+ + phosphate  (cytoplasm)
   Genes: FUN12

1074. usage_prot_P00549
   prot_pool -> prot_P00549  (cytoplasm)

1075. usage_prot_P06182
   prot_pool -> prot_P06182  (cytoplasm)

1076. usage_prot_P39726
   prot_pool -> prot_P39726  (cytoplasm)

1077. glycine cleavage system (r_0501), EC 1.4.4.2, 1.8.1.4, 2.1.2.10
   L-glycine [mitochondrion] + NAD [mitochondrion] + THF [mitochondrion] + 0.00317564 prot_P39726 [cytoplasm] + 0.00751437 prot_P48015 [cytoplasm] + 0.00912661 prot_P09624 [cytoplasm] + 0.0193399 prot_P49095 [cytoplasm] -> 5,10-methylenetetrahydrofolate [mitochondrion] + ammonium [mitochondrion] + CO2 [mitochondrion] + NADH [mitochondrion]
   Genes: GCV3 and GCV1 and LPD1 and GCV2

1078. glycine-cleavage complex (lipoamide) (r_0504), EC 1.4.4.2, 1.8.1.4, 2.1.2.10
   H+ [mitochondrion] + L-glycine [mitochondrion] + lipoamide [mitochondrion] + 0.00804357 prot_P39726 [cytoplasm] + 0.0190331 prot_P48015 [cytoplasm] + 0.0231168 prot_P09624 [cytoplasm] + 0.048986 prot_P49095 [cytoplasm] -> CO2 [mitochondrion] + S(8)-aminomethyldihydrolipoamide [mitochondrion]
   Genes: GCV3 and GCV1 and LPD1 and GCV2

1079. glycine-cleavage system (lipoamide) (r_0509), EC 1.4.4.2, 1.8.1.4, 2.1.2.10
   S(8)-aminomethyldihydrolipoamide [mitochondrion] + THF [mitochondrion] + 0.00317564 prot_P39726 [cytoplasm] + 0.00751437 prot_P48015 [cytoplasm] + 0.00912661 prot_P09624 [cytoplasm] + 0.0193399 prot_P49095 [cytoplasm] -> 5,10-methylenetetrahydrofolate [mitochondrion] + ammonium [mitochondrion] + dihydrolipoamide [mitochondrion]
   Genes: GCV3 and GCV1 and LPD1 and GCV2

1080. glycine-cleavage complex (lipoamide) (r_0505_EXP_1), EC 1.2.4.2, 1.4.4.2, 1.8.1.4, 2.1.2.10, 2.3.1.61
   dihydrolipoamide [mitochondrion] + NAD [mitochondrion] + 0.00580676 prot_P39726 [cytoplasm] + 0.0137403 prot_P48015 [cytoplasm] + 0.0166883 prot_P09624 [cytoplasm] + 0.0353637 prot_P49095 [cytoplasm] -> H+ [mitochondrion] + lipoamide [mitochondrion] + NADH [mitochondrion]
   Genes: GCV3 and GCV1 and LPD1 and GCV2

1081. oxoglutarate dehydrogenase (lipoamide) (r_0832_EXP_1), EC 1.2.4.2, 1.8.1.4, 2.3.1.61
   2-oxoglutarate [mitochondrion] + H+ [mitochondrion] + lipoamide [mitochondrion] + 0.0215849 prot_P19262 [cytoplasm] + 0.0231168 prot_P09624 [cytoplasm] + 0.00585901 prot_P19955 [cytoplasm] + 0.0489711 prot_P20967 [cytoplasm] -> CO2 [mitochondrion] + S(8)-succinyldihydrolipoamide [mitochondrion]
   Genes: KGD2 and LPD1 and KGD1 and KGD4

1082. glycine-cleavage complex (lipoylprotein) (r_0507), EC 1.4.4.2, 1.8.1.4, 2.1.2.10
   H+ [mitochondrion] + S(8)-aminomethyldihydrolipoylprotein [mitochondrion] + THF [mitochondrion] + 0.00317564 prot_P39726 [cytoplasm] + 0.00751437 prot_P48015 [cytoplasm] + 0.00912661 prot_P09624 [cytoplasm] + 0.0193399 prot_P49095 [cytoplasm] -> 5,10-methylenetetrahydrofolate [mitochondrion] + ammonium [mitochondrion] + dihydrolipoylprotein [mitochondrion]
   Genes: GCV3 and GCV1 and LPD1 and GCV2

1083. glycine-cleavage complex (lipoylprotein) (r_0508), EC 1.4.4.2, 1.8.1.4, 2.1.2.10
   dihydrolipoylprotein [mitochondrion] + NAD [mitochondrion] + 0.00317564 prot_P39726 [cytoplasm] + 0.00751437 prot_P48015 [cytoplasm] + 0.00912661 prot_P09624 [cytoplasm] + 0.0193399 prot_P49095 [cytoplasm] -> H+ [mitochondrion] + lipoylprotein [mitochondrion] + NADH [mitochondrion]
   Genes: GCV3 and GCV1 and LPD1 and GCV2

1084. usage_prot_Q01574
   prot_pool -> prot_Q01574  (cytoplasm)

1085. usage_prot_P39714
   prot_pool -> prot_P39714  (cytoplasm)

1086. meso-2,3-butanediol dehydrogenase (r_4763_EXP_2), EC 1.1.1.-
   NAD + meso-2,3-butanediol + 0.0756916 prot_P39714 -> H+ + NADH + acetoin  (cytoplasm)
   Genes: BDH1

1087. meso-2,3-butanediol dehydrogenase (reversible) (r_4763_REV_EXP_1), EC 1.1.1.-
   H+ + NADH + acetoin + 0.409206 prot_P39713 -> NAD + meso-2,3-butanediol  (cytoplasm)
   Genes: BDH2

1088. meso-2,3-butanediol dehydrogenase (r_4763_EXP_1), EC 1.1.1.-
   NAD + meso-2,3-butanediol + 0.729216 prot_P39713 -> H+ + NADH + acetoin  (cytoplasm)
   Genes: BDH2

1089. meso-2,3-butanediol dehydrogenase (reversible) (r_4763_REV_EXP_2), EC 1.1.1.-
   H+ + NADH + acetoin + 0.0162735 prot_P39714 -> NAD + meso-2,3-butanediol  (cytoplasm)
   Genes: BDH1

1090. usage_prot_P39713
   prot_pool -> prot_P39713  (cytoplasm)

1091. (R)-Acetoin:NAD+ oxidoreductase (r_4153), EC 1.1.1.303
   H+ + NADH + diacetyl + 0.0113622 prot_P39713 -> (R)-acetoin + NAD  (cytoplasm)
   Genes: BDH2

1092. usage_prot_P39708
   prot_pool -> prot_P39708  (cytoplasm)

1093. usage_prot_P27616
   prot_pool -> prot_P27616  (cytoplasm)

1094. usage_prot_P80235
   prot_pool -> prot_P80235  (cytoplasm)

1095. usage_prot_P35842
   prot_pool -> prot_P35842  (cytoplasm)

1096. usage_prot_P32784
   prot_pool -> prot_P32784  (cytoplasm)

1097. usage_prot_P32785
   prot_pool -> prot_P32785  (cytoplasm)

1098. usage_prot_P32316
   prot_pool -> prot_P32316  (cytoplasm)

1099. usage_prot_P18239
   prot_pool -> prot_P18239  (cytoplasm)

1100. usage_prot_P38066
   prot_pool -> prot_P38066  (cytoplasm)

1101. GTP cyclohydrolase II (r_0525), EC 3.5.4.25
   GTP + 3 H2O + 0.0246476 prot_P38066 -> 2,5-diamino-4-hydroxy-6-(5-phosphoribosylamino)pyrimidine + diphosphate + formate + 2 H+  (cytoplasm)
   Genes: RIB1

1102. 2,5-diamino-6-ribosylamino-4(3H)-pyrimidinone 5'-phosphate reductase (NADPH) (r_0015), EC 1.1.1.302
   2,5-diamino-4-hydroxy-6-(5-phosphoribosylamino)pyrimidine + H+ + NADPH + 8488.61 prot_P33312 -> 2,5-diamino-6-(5-phosphono)ribitylamino-4(3H)-pyrimidinone + NADP(+)  (cytoplasm)
   Genes: RIB7

1103. 2,5-diamino-6-ribitylamino-4(3H)-pyrimidinone 5'-phosphate deaminase (r_0014), EC 3.5.4.26, 5.4.99.28
   2,5-diamino-6-(5-phosphono)ribitylamino-4(3H)-pyrimidinone + H+ + H2O + 188.092 prot_Q12362 -> 5-amino-6-(5-phosphoribitylamino)uracil + ammonium  (cytoplasm)
   Genes: RIB2

1104. pyrimidine phosphatase (r_2030)
   5-amino-6-(5-phosphoribitylamino)uracil + H2O -> 5-amino-6-(D-ribitylamino)uracil + phosphate  (cytoplasm)

1105. usage_prot_P28274
   prot_pool -> prot_P28274  (cytoplasm)

1106. usage_prot_P38196
   prot_pool -> prot_P38196  (cytoplasm)

1107. usage_prot_P07256
   prot_pool -> prot_P07256  (cytoplasm)

1108. usage_prot_P34227
   prot_pool -> prot_P34227  (cytoplasm)

1109. usage_prot_P38063
   prot_pool -> prot_P38063  (cytoplasm)

1110. usage_prot_P09436
   prot_pool -> prot_P09436  (cytoplasm)

1111. usage_prot_P33893
   prot_pool -> prot_P33893  (cytoplasm)

1112. Glutamyl-tRNA(Gln) amidotransferase subunit B, mitochondrial (Glu-AdT subunit B) (EC 6.3.5.-) (Cytochrome c oxidase assembly factor PET112) (r_4155)
   ATP [mitochondrion] + H2O [mitochondrion] + L-glutamyl-tRNA(Gln) [mitochondrion] + L-glutamine [mitochondrion] + 14.9261 prot_P33893 [cytoplasm] -> ADP [mitochondrion] + H+ [mitochondrion] + L-glutamate [mitochondrion] + phosphate [mitochondrion] + Gln-tRNA(Gln) [mitochondrion]
   Genes: PET112

1113. usage_prot_P38174
   prot_pool -> prot_P38174  (cytoplasm)

1114. usage_prot_P38169
   prot_pool -> prot_P38169  (cytoplasm)

1115. usage_prot_P07251
   prot_pool -> prot_P07251  (cytoplasm)

1116. usage_prot_P35172
   prot_pool -> prot_P35172  (cytoplasm)

1117. usage_prot_P35196
   prot_pool -> prot_P35196  (cytoplasm)

1118. usage_prot_P18900
   prot_pool -> prot_P18900  (cytoplasm)

1119. usage_prot_P38211
   prot_pool -> prot_P38211  (cytoplasm)

1120. usage_prot_P38067
   prot_pool -> prot_P38067  (cytoplasm)

1121. usage_prot_P00817
   prot_pool -> prot_P00817  (cytoplasm)

1122. inorganic diphosphatase (r_0568), EC 3.6.1.1
   diphosphate + H2O + 0.0345085 prot_P00817 -> H+ + 2 phosphate  (cytoplasm)
   Genes: IPP1

1123. usage_prot_P08431
   prot_pool -> prot_P08431  (cytoplasm)

1124. usage_prot_P04397
   prot_pool -> prot_P04397  (cytoplasm)

1125. usage_prot_P04385
   prot_pool -> prot_P04385  (cytoplasm)

1126. usage_prot_P05316
   prot_pool -> prot_P05316  (cytoplasm)

1127. usage_prot_P38218
   prot_pool -> prot_P38218  (cytoplasm)

1128. ADP-ribose 1''-phosphate phosphatase (EC 3.1.3.84) (EC 3.2.2.-) ([Protein ADP-ribosylglutamate] hydrolase) (r_4157_EXP_1)
   H2O + ADP-D-ribose 1''-phosphate + 152.785 prot_P38218 -> phosphate + ADP-ribose  (cytoplasm)
   Genes: POA1

1129. ADP-ribose 1''-phosphate phosphatase (EC 3.1.3.84) (EC 3.2.2.-) ([Protein ADP-ribosylglutamate] hydrolase) (reversible) (r_4157_REV_EXP_1)
   phosphate + ADP-ribose + 142.908 prot_P38218 -> H2O + ADP-D-ribose 1''-phosphate  (cytoplasm)
   Genes: POA1

1130. ADP-ribose 1''-phosphate phosphatase (EC 3.1.3.84) (EC 3.2.2.-) ([Protein ADP-ribosylglutamate] hydrolase) (r_4157_EXP_2)
   H2O + ADP-D-ribose 1''-phosphate + 6.24216 prot_Q04299 -> phosphate + ADP-ribose  (cytoplasm)
   Genes: PDL32

1131. ADP-ribose 1''-phosphate phosphatase (EC 3.1.3.84) (EC 3.2.2.-) ([Protein ADP-ribosylglutamate] hydrolase) (reversible) (r_4157_REV_EXP_2)
   phosphate + ADP-ribose + 5.45787 prot_Q04299 -> H2O + ADP-D-ribose 1''-phosphate  (cytoplasm)
   Genes: PDL32

1132. ADP-ribose pyrophosphatase (EC 3.6.1.13) (ADP-ribose diphosphatase) (ADP-ribose phosphohydrolase) (Adenosine diphosphoribose pyrophosphatase) (ADPR-PPase) (r_4160)
   H2O + ADP-ribose + 0.20704 prot_Q01976 -> AMP + 2 H+ + D-ribofuranose 5-phosphate  (cytoplasm)
   Genes: YSA1

1133. ADP-ribose pyrophosphatase (EC 3.6.1.13) (ADP-ribose diphosphatase) (ADP-ribose phosphohydrolase) (Adenosine diphosphoribose pyrophosphatase) (ADPR-PPase) (reversible) (r_4160_REV)
   AMP + 2 H+ + D-ribofuranose 5-phosphate + 0.914948 prot_Q01976 -> H2O + ADP-ribose  (cytoplasm)
   Genes: YSA1

1134. usage_prot_P29465
   prot_pool -> prot_P29465  (cytoplasm)

1135. usage_prot_P38071
   prot_pool -> prot_P38071  (cytoplasm)

1136. usage_prot_P38221
   prot_pool -> prot_P38221  (cytoplasm)

1137. usage_prot_P38074
   prot_pool -> prot_P38074  (cytoplasm)

1138. usage_prot_P38075
   prot_pool -> prot_P38075  (cytoplasm)

1139. usage_prot_P35206
   prot_pool -> prot_P35206  (cytoplasm)

1140. usage_prot_P14180
   prot_pool -> prot_P14180  (cytoplasm)

1141. usage_prot_P38077
   prot_pool -> prot_P38077  (cytoplasm)

1142. usage_prot_P38225
   prot_pool -> prot_P38225  (cytoplasm)

1143. usage_prot_P38226
   prot_pool -> prot_P38226  (cytoplasm)

1144. usage_prot_P38230
   prot_pool -> prot_P38230  (cytoplasm)

1145. usage_prot_Q3E790
   prot_pool -> prot_Q3E790  (cytoplasm)

1146. serine palmitotransferase (r_0993), EC 2.3.1.50
   H+ [endoplasmic reticulum] + L-serine [endoplasmic reticulum] + palmitoyl-CoA [endoplasmic reticulum] + 1.72781 prot_Q3E790 [cytoplasm] + 11.3837 prot_P40970 [cytoplasm] + 4.55357 prot_P53224 [cytoplasm] + 12.8292 prot_P32368 [cytoplasm] + 4.48323 prot_Q06144 [cytoplasm] + 11.2206 prot_P25045 [cytoplasm] -> 3-ketosphinganine [endoplasmic reticulum] + CO2 [endoplasmic reticulum] + CoA [endoplasmic reticulum]
   Genes: LCB1 and SAC1 and LCB2 and ORM1 and ORM2 and TSC3

1147. usage_prot_P38084
   prot_pool -> prot_P38084  (cytoplasm)

1148. usage_prot_P38085
   prot_pool -> prot_P38085  (cytoplasm)

1149. usage_prot_P38242
   prot_pool -> prot_P38242  (cytoplasm)

1150. usage_prot_P09440
   prot_pool -> prot_P09440  (cytoplasm)

1151. usage_prot_P18238
   prot_pool -> prot_P18238  (cytoplasm)

1152. usage_prot_P24031
   prot_pool -> prot_P24031  (cytoplasm)

1153. usage_prot_P00635
   prot_pool -> prot_P00635  (cytoplasm)

1154. usage_prot_P22219
   prot_pool -> prot_P22219  (cytoplasm)

1155. phosphatidylinositol 3-kinase (1-16:0, 2-16:1), vacuolar membrane (r_2852_EXP_2), EC 2.7.1.137, 2.7.11.1
   H+ [vacuolar membrane] + 1-phosphatidyl-1D-myo-inositol (1-16:0, 2-16:1) [vacuolar membrane] + ATP [vacuolar membrane] + 288840 prot_P22219 [cytoplasm] + 175210 prot_P22543 [cytoplasm] + 88298.6 prot_Q05919 [cytoplasm] + 109828 prot_Q02948 [cytoplasm] -> ADP [vacuolar membrane] + 1-phosphatidyl-1D-myo-inositol 3-phosphate (1-16:0, 2-16:1) [vacuolar membrane]
   Genes: VPS15 and VPS34 and VPS30 and VPS38

1156. phosphatidylinositol 3-kinase (1-16:0, 2-16:1), vacuolar membrane (r_2852_EXP_3), EC 2.7.1.137, 2.7.11.1
   H+ [vacuolar membrane] + 1-phosphatidyl-1D-myo-inositol (1-16:0, 2-16:1) [vacuolar membrane] + ATP [vacuolar membrane] + 288840 prot_P22219 [cytoplasm] + 70232.6 prot_P38270 [cytoplasm] + 45095.5 prot_Q05789 [cytoplasm] + 175210 prot_P22543 [cytoplasm] + 109828 prot_Q02948 [cytoplasm] -> ADP [vacuolar membrane] + 1-phosphatidyl-1D-myo-inositol 3-phosphate (1-16:0, 2-16:1) [vacuolar membrane]
   Genes: VPS15 and VPS34 and ATG14 and VPS30 and ATG38

1157. phosphatidylinositol 3-kinase (1-16:1, 2-16:1), vacuolar membrane (r_2853_EXP_2), EC 2.7.1.137, 2.7.11.1
   H+ [vacuolar membrane] + ATP [vacuolar membrane] + 1-phosphatidyl-1D-myo-inositol (1-16:1, 2-16:1) [vacuolar membrane] + 288840 prot_P22219 [cytoplasm] + 175210 prot_P22543 [cytoplasm] + 88298.6 prot_Q05919 [cytoplasm] + 109828 prot_Q02948 [cytoplasm] -> ADP [vacuolar membrane] + 1-phosphatidyl-1D-myo-inositol 3-phosphate (1-16:1, 2-16:1) [vacuolar membrane]
   Genes: VPS15 and VPS34 and VPS30 and VPS38

1158. phosphatidylinositol 3-kinase (1-16:1, 2-16:1), vacuolar membrane (r_2853_EXP_3), EC 2.7.1.137, 2.7.11.1
   H+ [vacuolar membrane] + ATP [vacuolar membrane] + 1-phosphatidyl-1D-myo-inositol (1-16:1, 2-16:1) [vacuolar membrane] + 288840 prot_P22219 [cytoplasm] + 70232.6 prot_P38270 [cytoplasm] + 45095.5 prot_Q05789 [cytoplasm] + 175210 prot_P22543 [cytoplasm] + 109828 prot_Q02948 [cytoplasm] -> ADP [vacuolar membrane] + 1-phosphatidyl-1D-myo-inositol 3-phosphate (1-16:1, 2-16:1) [vacuolar membrane]
   Genes: VPS15 and VPS34 and ATG14 and VPS30 and ATG38

1159. phosphatidylinositol 3-kinase (1-18:0, 2-16:1), vacuolar membrane (r_2854_EXP_2), EC 2.7.1.137, 2.7.11.1
   H+ [vacuolar membrane] + ATP [vacuolar membrane] + 1-phosphatidyl-1D-myo-inositol (1-18:0, 2-16:1) [vacuolar membrane] + 288840 prot_P22219 [cytoplasm] + 175210 prot_P22543 [cytoplasm] + 88298.6 prot_Q05919 [cytoplasm] + 109828 prot_Q02948 [cytoplasm] -> ADP [vacuolar membrane] + 1-phosphatidyl-1D-myo-inositol 3-phosphate (1-18:0, 2-16:1) [vacuolar membrane]
   Genes: VPS15 and VPS34 and VPS30 and VPS38